One subsystem of S. cerevisiae genome-scale model (desmondlun/MOST), a genome-scale metabolic model of an organism or community that the file does not name: 3 reactions.

- glycylpeptide + myristoyl-CoA => CoA + N-tetradecanoylglycylpeptide in the cytosol. Glycylpeptide N-tetradecanoyltransferase (EC 2.3.1.97), no gene assigned.
- acetyl-CoA + peptide => CoA + Nalpha-acetylpeptide in the cytosol. N-terminal acetyltransferase A complex subunit NAT1 (EC 2.3.1.88), no gene assigned.
- acetyl-CoA + peptide => CoA + Nalpha-acetylpeptide in the cytosol. N-terminal acetyltransferase 2 (EC 2.3.1.88), no gene assigned.

Subsystem: Proteins, peptides and amino acids metabolism